Reactions with no subsystem in Gordonia bronchialis (strain ATCC 25592 / DSM 43247 / JCM 3198 / NCTC 10667) (part 6 of 6)
Subsystem of Path2Models BMID000000140559, a genome-scale metabolic model of Gordonia bronchialis (strain ATCC 25592 / DSM 43247 / JCM 3198 / NCTC 10667). It holds 816 reactions and 618 genes.

691. MNXR61734_i, EC 3.2.1.1, 3.2.1.98
   H2O + alpha-D-glucose <=> alpha-maltohexaose + alpha-D-glucose  (intracellular)
   Genes: MetaCyc_GHJF_1979_MONOMER or MetaCyc_GHJF_2057_MONOMER or MetaCyc_GHJF_3792_MONOMER

692. MNXR61869_i, EC 3.2.1.1
   H2O + alpha-D-glucose <=> alpha-maltopentaose + alpha-D-glucose  (intracellular)
   Genes: MetaCyc_GHJF_1979_MONOMER or MetaCyc_GHJF_2057_MONOMER or MetaCyc_GHJF_3792_MONOMER

693. MNXR37629_i, EC 2.4.1.1
   a long-linear glucan + phosphate <=> a long-linear glucan + alpha-D-glucose 1-phosphate(2-)  (intracellular)
   Genes: MetaCyc_GHJF_2493_MONOMER

694. MNXR37560_i, EC 2.4.1.1
   a linear malto-oligosaccharide + phosphate <=> a linear malto-oligosaccharide + alpha-D-glucose 1-phosphate(2-)  (intracellular)
   Genes: MetaCyc_GHJF_2493_MONOMER

695. MNXR37313_i
   beta-D-glucose 1-phosphate(2-) <=> alpha-D-glucose 1-phosphate(2-)  (intracellular)

696. R09093 (MNXR18591_i)
   (6R)-5,10-methylenetetrahydrofolate + H2O <=> formaldehyde + (6S)-5,6,7,8-tetrahydrofolate  (intracellular)

697. MNXR62026_i, EC 2.1.2.9
   (6S)-5,6,7,8-tetrahydrofolate + N-formylmethionyl-tRNA(fMet) <=> 10-formyltetrahydrofolate(2-) + L-methionyl-tRNA(fMet)  (intracellular)
   Genes: MetaCyc_GHJF_2382_MONOMER

698. MNXR56795_i, EC 4.2.1.44
   H(+) + 3D-3,5/4-trihydroxycyclohexane-1,2-dione + H2O <=> 2D-2,3,5/4,6-pentahydroxycyclohexanone  (intracellular)
   Genes: MetaCyc_GHJF_2005_MONOMER or MetaCyc_GHJF_3638_MONOMER

699. MNXR37110_i, EC 6.3.2.17
   ATP + an N10-formyl-tetrahydrofolate + L-glutamate <=> ADP + an N10-formyl-tetrahydrofolate + phosphate  (intracellular)
   Genes: MetaCyc_GHJF_2083_MONOMER

700. MNXR37935_i, EC 6.3.2.17
   a 5,10-methylene-tetrahydrofolate + ATP + L-glutamate <=> a 5,10-methylene-tetrahydrofolate + ADP + phosphate  (intracellular)
   Genes: MetaCyc_GHJF_2083_MONOMER

701. MNXR37108_i, EC 6.3.2.17
   a tetrahydrofolate-glutamate + ATP + L-glutamate <=> a tetrahydrofolate-glutamate + ADP + phosphate  (intracellular)
   Genes: MetaCyc_GHJF_2083_MONOMER

702. MNXR62049_i, EC 1.9.6.1
   nitrite + ferricytochrome <=> nitrate + ferrocytochrome  (intracellular)
   Genes: MetaCyc_GHJF_3744_MONOMER

703. MNXR22505_i, EC 4.3.2.1
   L-canavanine + fumarate(2-) <=> canavaninosuccinate  (intracellular)
   Genes: MetaCyc_GHJF_2865_MONOMER

704. MNXR22800_i
   2 a biotinylated [BCCP monomer] <=> a biotinylated [BCCP dimer]  (intracellular)

705. MNXR23659_i, EC 2.3.2.2
   hypoglycin A + glutathione <=> hypoglycin B + L-cysteinylglycine  (intracellular)
   Genes: MetaCyc_GHJF_1329_MONOMER

706. MNXR21031_i
   (5-hydroxyindol-3-yl)acetaldehyde + L-cysteine zwitterion <=> 5-hydroxyindole thiazolidine carboxylate + H2O  (intracellular)

707. MNXR23192_i
   H(+) + HSO(3)(-) <=> HSO(3)(-)  (intracellular)

708. phosphate-monoester phosphohydrolase (MNXR56440_i), EC 3.1.3.1, 3.1.3.2
   a primary alcohol + phosphate <=> phosphate monoester (0) + H2O  (intracellular)
   Genes: MetaCyc_GHJF_1669_MONOMER or MetaCyc_GHJF_2212_MONOMER

709. Glycerophosphodiester glycerophosphohydrolase (MNXR59196_i), EC 3.1.4.46
   H2O + glycerol 1-phosphodiester <=> H(+) + sn-glycerol 3-phosphate(2-) + a primary alcohol  (intracellular)
   Genes: MetaCyc_GHJF_172_MONOMER or MetaCyc_GHJF_394_MONOMER or MetaCyc_GHJF_946_MONOMER

710. MNXR63856_i
   sn-glycerol 1-phosphate(2-) + a diacylglycerol prolipoprotein <=> a prolipoprotein + sn-glycerol 3-phosphate(2-)  (intracellular)
   Genes: MetaCyc_GHJF_2977_MONOMER

711. MNXR61487_i, EC 2.1.1.63
   a DNA containing 6-O-methylguanine + peptidyl-cysteine <=> DNA (without 6-O-methylguanine) + a protein-S-methyl-L-cysteine  (intracellular)
   Genes: MetaCyc_GHJF_4165_MONOMER

712. citrate hydroxymutase (MNXR30608_i), EC 4.2.1.3
   isocitrate(3-) <=> citrate  (intracellular)
   Genes: Gbro_2401 or Gbro_4768

713. 3-isopropylmalate dehydratase (MNXR6217_i), EC 4.2.1.33
   (2S)-2-isopropylmalate(2-) <=> (2R,3S)-3-isopropylmalate(2-)  (intracellular)
   Genes: Gbro_3215 or Gbro_3214 or MetaCyc_GHJF_3250_MONOMER or MetaCyc_GHJF_3251_MONOMER

714. MNXR62032_i, EC 5.1.99.1
   (S)-methylmalonyl-CoA <=> (R)-methylmalonyl-CoA  (intracellular)
   Genes: MetaCyc_GHJF_1972_MONOMER

715. MNXR63919_i
   3-trans,5-cis-tetradecadienoyl-CoA <=> 2-trans,5-cis-tetradecadienoyl-CoA  (intracellular)

716. MNXR24269_i
   H2O + 2-trans,5-cis-tetradecadienoyl-CoA <=> 3-hydroxy-5-cis-tetradecenoyl-CoA  (intracellular)
   Genes: MetaCyc_GHJF_501_MONOMER or MetaCyc_GHJF_870_MONOMER or MetaCyc_GHJF_915_MONOMER or MetaCyc_GHJF_920_MONOMER or MetaCyc_GHJF_936_MONOMER or MetaCyc_GHJF_1295_MONOMER or MetaCyc_GHJF_1544_MONOMER or MetaCyc_GHJF_1808_MONOMER or MetaCyc_GHJF_2572_MONOMER or MetaCyc_GHJF_2585_MONOMER or MetaCyc_GHJF_2765_MONOMER or MetaCyc_GHJF_2962_MONOMER or MetaCyc_GHJF_3164_MONOMER or MetaCyc_GHJF_3239_MONOMER or MetaCyc_GHJF_3309_MONOMER or MetaCyc_GHJF_3393_MONOMER or MetaCyc_GHJF_3398_MONOMER or MetaCyc_GHJF_3870_MONOMER or MetaCyc_GHJF_4004_MONOMER or MetaCyc_GHJF_4025_MONOMER or MetaCyc_GHJF_4215_MONOMER or MetaCyc_GHJF_4216_MONOMER or MetaCyc_GHJF_4323_MONOMER

717. MNXR63995_i
   actinorhodin intermediate <=> 2 Dihydrokalafungin  (intracellular)

718. MNXR24139_i, EC 3.2.2.23
   an AP(apurinic or apyrimidinic) site created by glycosylic bond cleavage <=> a damaged DNA (purine or pyrimidine)  (intracellular)
   Genes: MetaCyc_GHJF_1339_MONOMER or MetaCyc_GHJF_2102_MONOMER

719. MNXR62226_i, EC 4.1.2.25
   glycolaldehyde + 2-amino-6-(hydroxymethyl)-7,8-dihydropteridin-4-ol <=> 7,8-dihydromonapterin  (intracellular)
   Genes: MetaCyc_GHJF_4058_MONOMER

720. MNXR63993_i, EC 2.3.1.-
   octaketide <=> a (1'-hydroxy-3',5'-dioxo-2'-(3''-oxobutanoyl)cyclohexyl)-3,5-dioxohexanethioate-[PKS-acp]  (intracellular)

721. MNXR22368_i, EC 5.3.3.1
   3-oxo-24-ethyl-cholest-5-ene <=> 3-oxo-24-ethyl-cholest-4-ene  (intracellular)
   Genes: MetaCyc_GHJF_4858_MONOMER

722. 3-Hydroxy-2-methylpropanoyl-CoA hydrolase (MNXR5724_i), EC 3.1.2.4
   H(+) + CoA + 3-hydroxy-2-isobutyrate <=> 3-hydroxy-2-methylpropanoyl-CoA(4-) + H2O  (intracellular)
   Genes: MetaCyc_GHJF_1544_MONOMER

723. MNXR62029_i, EC 4.2.1.17
   H2O + methylacrylyl-CoA <=> 3-hydroxy-2-methylpropanoyl-CoA(4-)  (intracellular)
   Genes: MetaCyc_GHJF_501_MONOMER or MetaCyc_GHJF_870_MONOMER or MetaCyc_GHJF_915_MONOMER or MetaCyc_GHJF_920_MONOMER or MetaCyc_GHJF_936_MONOMER or MetaCyc_GHJF_1295_MONOMER or MetaCyc_GHJF_1544_MONOMER or MetaCyc_GHJF_1808_MONOMER or MetaCyc_GHJF_2572_MONOMER or MetaCyc_GHJF_2585_MONOMER or MetaCyc_GHJF_2765_MONOMER or MetaCyc_GHJF_2962_MONOMER or MetaCyc_GHJF_3164_MONOMER or MetaCyc_GHJF_3239_MONOMER or MetaCyc_GHJF_3309_MONOMER or MetaCyc_GHJF_3393_MONOMER or MetaCyc_GHJF_3398_MONOMER or MetaCyc_GHJF_3870_MONOMER or MetaCyc_GHJF_4004_MONOMER or MetaCyc_GHJF_4025_MONOMER or MetaCyc_GHJF_4215_MONOMER or MetaCyc_GHJF_4216_MONOMER or MetaCyc_GHJF_4323_MONOMER or MetaCyc_GHJF_765_MONOMER

724. MNXR24683_i, EC 5.3.3.1
   17alpha-hydroxyprogesterone <=> 17alpha-hydroxypregn-5-ene-3,20-dione  (intracellular)
   Genes: MetaCyc_GHJF_4858_MONOMER

725. MNXR23805_i
   CoA + ATP + (3S)-3-isopropenyl-6-oxoheptanoate <=> (3S)-3-isopropenyl-6-oxoheptanoyl-CoA + ADP + phosphate  (intracellular)

726. MNXR24685_i, EC 5.3.3.1
   progesterone <=> pregn-5-ene-3,20-dione  (intracellular)
   Genes: MetaCyc_GHJF_4858_MONOMER

727. MNXR23801_i
   H(+) + (1R,4S)-1-hydroxylimonen-2-one + reduced DCPIP <=> (1R,2R,4S)-limonene-1,2-diol + 2,6-dichloroindophenol  (intracellular)
   Genes: MetaCyc_GHJF_3820_MONOMER

728. MNXR49662_i, EC 3.2.1.4
   cellodextrin <=> cellulose + H2O  (intracellular)
   Genes: MetaCyc_GHJF_1473_MONOMER or MetaCyc_GHJF_1510_MONOMER or MetaCyc_GHJF_1536_MONOMER or MetaCyc_GHJF_2821_MONOMER or MetaCyc_GHJF_3973_MONOMER or MetaCyc_GHJF_4193_MONOMER or MetaCyc_GHJF_4498_MONOMER or MetaCyc_GHJF_1077_MONOMER

729. MNXR64183_i, EC 5.3.3.1
   3-oxo-Delta(4)-steroid <=> a 3-oxo-δ5-steroid  (intracellular)
   Genes: MetaCyc_GHJF_4858_MONOMER

730. MNXR22956_i, EC 4.2.1.17
   a cis-2-enoyl-CoA + H2O <=> a (3R)-3-hydroxyacyl-CoA  (intracellular)
   Genes: MetaCyc_GHJF_501_MONOMER or MetaCyc_GHJF_870_MONOMER or MetaCyc_GHJF_915_MONOMER or MetaCyc_GHJF_920_MONOMER or MetaCyc_GHJF_936_MONOMER or MetaCyc_GHJF_1295_MONOMER or MetaCyc_GHJF_1544_MONOMER or MetaCyc_GHJF_1808_MONOMER or MetaCyc_GHJF_2572_MONOMER or MetaCyc_GHJF_2585_MONOMER or MetaCyc_GHJF_2765_MONOMER or MetaCyc_GHJF_2962_MONOMER or MetaCyc_GHJF_3164_MONOMER or MetaCyc_GHJF_3239_MONOMER or MetaCyc_GHJF_3309_MONOMER or MetaCyc_GHJF_3393_MONOMER or MetaCyc_GHJF_3398_MONOMER or MetaCyc_GHJF_3870_MONOMER or MetaCyc_GHJF_4004_MONOMER or MetaCyc_GHJF_4025_MONOMER or MetaCyc_GHJF_4215_MONOMER or MetaCyc_GHJF_4216_MONOMER or MetaCyc_GHJF_4323_MONOMER or MetaCyc_GHJF_765_MONOMER

731. MNXR22911_i, EC 4.2.1.119
   H2O + a trans-2-enoyl-CoA <=> a (3R)-3-hydroxyacyl-CoA  (intracellular)
   Genes: MetaCyc_GHJF_501_MONOMER or MetaCyc_GHJF_870_MONOMER or MetaCyc_GHJF_915_MONOMER or MetaCyc_GHJF_920_MONOMER or MetaCyc_GHJF_936_MONOMER or MetaCyc_GHJF_1295_MONOMER or MetaCyc_GHJF_1544_MONOMER or MetaCyc_GHJF_1808_MONOMER or MetaCyc_GHJF_2572_MONOMER or MetaCyc_GHJF_2585_MONOMER or MetaCyc_GHJF_2765_MONOMER or MetaCyc_GHJF_2962_MONOMER or MetaCyc_GHJF_3164_MONOMER or MetaCyc_GHJF_3239_MONOMER or MetaCyc_GHJF_3309_MONOMER or MetaCyc_GHJF_3393_MONOMER or MetaCyc_GHJF_3398_MONOMER or MetaCyc_GHJF_3870_MONOMER or MetaCyc_GHJF_4004_MONOMER or MetaCyc_GHJF_4025_MONOMER or MetaCyc_GHJF_4215_MONOMER or MetaCyc_GHJF_4216_MONOMER or MetaCyc_GHJF_4323_MONOMER

732. MNXR24206_i, EC 2.7.7.-
   an insertion sequence element IS30 <=> an insertion sequence IS30 with integrated transposon  (intracellular)
   Genes: MetaCyc_GHJF_1868_MONOMER or MetaCyc_GHJF_2238_MONOMER or MetaCyc_GHJF_2425_MONOMER or MetaCyc_GHJF_2953_MONOMER or MetaCyc_GHJF_4583_MONOMER or MetaCyc_GHJF_4808_MONOMER

733. MNXR63871_i
   ADP + single-stranded DNA + phosphate <=> a supercoiled duplex DNA + ATP  (intracellular)
   Genes: MetaCyc_GHJF_37_MONOMER or MetaCyc_GHJF_357_MONOMER or MetaCyc_GHJF_359_MONOMER or MetaCyc_GHJF_362_MONOMER or MetaCyc_GHJF_1226_MONOMER or MetaCyc_GHJF_1355_MONOMER or MetaCyc_GHJF_1980_MONOMER or MetaCyc_GHJF_2703_MONOMER or MetaCyc_GHJF_2704_MONOMER or MetaCyc_GHJF_3537_MONOMER or MetaCyc_GHJF_3541_MONOMER or MetaCyc_GHJF_3542_MONOMER or MetaCyc_GHJF_4776_MONOMER

734. MNXR24435_i, EC 3.1.3.12
   trehalose-cis-keto-mono-mycolate + phosphate <=> 6-O-cis-keto-mycolyl-trehalose-6-phosphate + H2O  (intracellular)
   Genes: MetaCyc_GHJF_814_MONOMER

735. MNXR24432_i, EC 3.1.3.12
   alpha,alpha'-trehalose 6-mycolate + phosphate <=> 6-O-mycolyl-trehalose-6-phosphate + H2O  (intracellular)
   Genes: MetaCyc_GHJF_814_MONOMER

736. MNXR24138_i, EC 4.2.99.18
   a DNA containing a apyrimidinic site <=> a damaged DNA pyrimidine  (intracellular)
   Genes: MetaCyc_GHJF_517_MONOMER or MetaCyc_GHJF_2069_MONOMER

737. MNXR32942_i, EC 5.3.1.5
   aldehydo-D-xylose <=> D-xylulose  (intracellular)
   Genes: MetaCyc_GHJF_1008_MONOMER or MetaCyc_GHJF_2004_MONOMER or MetaCyc_GHJF_4461_MONOMER or MetaCyc_GHJF_4657_MONOMER

738. MNXR5372_i, EC 2.7.1.17
   H(+) + D-xylulose 5-phosphate(2-) + ADP <=> ATP + D-xylulose  (intracellular)

739. MNXR20028_i, EC 4.2.99.18
   a 3'-terminal unsaturated sugar + a 5'-phosphopolynucleotide <=> a DNA containing abasic site  (intracellular)
   Genes: MetaCyc_GHJF_517_MONOMER or MetaCyc_GHJF_2069_MONOMER

740. MNXR20475_i, EC 2.7.1.95
   H(+) + a kanamycin-3-phosphate + ADP <=> kanamycins + ATP  (intracellular)
   Genes: MetaCyc_GHJF_4940_MONOMER or MetaCyc_GHJF_1264_MONOMER or MetaCyc_GHJF_4041_MONOMER or MetaCyc_GHJF_4559_MONOMER or MetaCyc_GHJF_4625_MONOMER or MetaCyc_GHJF_4645_MONOMER

741. MNXR24436_i, EC 3.1.3.12
   trehalose-trans-keto-mono-mycolate + phosphate <=> 6-O-trans-keto-mycolyl-trehalose-6-phosphate + H2O  (intracellular)
   Genes: MetaCyc_GHJF_814_MONOMER

742. MNXR24433_i, EC 3.1.3.12
   trehalose-cis-methoxy-mono-mycolate + phosphate <=> 6-O-cis-methoxy-mycolyl-trehalose-6-phosphate + H2O  (intracellular)
   Genes: MetaCyc_GHJF_814_MONOMER

743. MNXR24434_i, EC 3.1.3.12
   trehalose-trans-methoxy-mono-mycolate + phosphate <=> 6-O-trans-methoxy-mycolyl-trehalose-6-phosphate + H2O  (intracellular)
   Genes: MetaCyc_GHJF_814_MONOMER

744. MNXR61477_i, EC 3.8.1.10, 3.8.1.2
   H2O + an (S)-2-haloacid <=> (R)-2-hydroxyacid + halide  (intracellular)
   Genes: MetaCyc_GHJF_502_MONOMER or MetaCyc_GHJF_1317_MONOMER or MetaCyc_GHJF_1707_MONOMER

745. MNXR21736_i, EC 1.11.1.19
   4 H(+) + phthalate(2-) + 2,2'-disulfonyl azobenzene + 3-[(4-amino-6-chloro-1,3,5-triazin-2-yl)amino]benzenesulfonate <=> Reactive Blue 5 + hydrogen peroxide  (intracellular)
   Genes: MetaCyc_GHJF_1584_MONOMER or MetaCyc_GHJF_4603_MONOMER

746. MNXR62222_i
   H(+) + Cob(II)alamin + N-acetyl-phophinothricin tripeptide <=> N-acetyl-demethylphophinothricin tripeptide + methylcobalamin  (intracellular)

747. MNXR21052_i
   H2O + 1-carboxylatovinyl carboxylatophosphonate(3-) <=> 2-phosphono-formylglycerate  (intracellular)
   Genes: MetaCyc_GHJF_1588_MONOMER

748. MNXR63859_i, EC 3.1.11.5
   double-stranded DNA <=> a 5'-phosphooligonucleotide  (intracellular)
   Genes: MetaCyc_GHJF_2773_MONOMER or MetaCyc_GHJF_2774_MONOMER or MetaCyc_GHJF_2775_MONOMER

749. aryl-sulfate sulfohydrolase (MNXR59230_i), EC 3.1.6.1
   H(+) + phenol + sulfate <=> aryl sulfate + H2O  (intracellular)
   Genes: MetaCyc_GHJF_1580_MONOMER

750. (2S)-2-Methylacyl-CoA 2-epimerase (MNXR48726_i), EC 5.1.99.4
   (2R)-2-methylacyl-CoA <=> (2S)-2-methylacyl-CoA  (intracellular)
   Genes: MetaCyc_GHJF_3819_MONOMER

751. MNXR20666_i, EC 3.1.3.48
   H2O + a protein-L-tyrosine phosphate <=> a [protein]-L-tyrosine + phosphate  (intracellular)
   Genes: MetaCyc_GHJF_725_MONOMER or MetaCyc_GHJF_726_MONOMER

752. MNXR19561_i, EC 2.7.10.1, 2.7.10.2
   H(+) + ADP + a protein-L-tyrosine phosphate <=> ATP + a [protein]-L-tyrosine  (intracellular)
   Genes: MetaCyc_GHJF_1492_MONOMER or MetaCyc_GHJF_1494_MONOMER

753. MNXR9823_i, EC 3.3.2.8
   H2O + (4R)-limonene 1alpha,2alpha-epoxide <=> (1S,2S,4R)-limonene-1,2-diol  (intracellular)
   Genes: MetaCyc_GHJF_1557_MONOMER

754. MNXR6608_i, EC 3.3.2.8
   limonene 1,2-epoxide + H2O <=> limonene-1,2-diol  (intracellular)
   Genes: MetaCyc_GHJF_1557_MONOMER

755. MNXR23827_i
   CDP-D-glucose(2-) <=> CDP-N-methyl-L-glucosamine  (intracellular)

756. MNXR63753_i
   H(+) + CDP + dihydrostreptomycin 6-phosphate(1+) <=> CDP-N-methyl-L-glucosamine + O-(1->4)-alpha-L-dihydrostreptosylstreptidine 6-phosphate zwitterion  (intracellular)

757. MNXR24194_i, EC 5.99.1.-
   a DNA segment <=> a DNA segment in reverse orientation  (intracellular)
   Genes: MetaCyc_GHJF_152_MONOMER or MetaCyc_GHJF_2489_MONOMER

758. MNXR23829_i
   2 H(+) + streptomycin 6-phosphate(1+) <=> dihydrostreptomycin 6-phosphate(1+)  (intracellular)

759. MNXR48354_i, EC 5.4.99.12
   a tRNA pseudouridine38-40 <=> a tRNA uridine38-40  (intracellular)
   Genes: MetaCyc_GHJF_2187_MONOMER or MetaCyc_GHJF_3711_MONOMER

760. MNXR2316_i, EC 6.3.3.2
   (6R)-5,10-methenyltetrahydrofolate + ADP + phosphate <=> (6S)-5-formyltetrahydrofolate(2-) + ATP  (intracellular)
   Genes: MetaCyc_GHJF_1428_MONOMER

761. MNXR63873_i, EC 2.7.7.-
   single-stranded DNA <=> a short RNA Segment  (intracellular)
   Genes: MetaCyc_GHJF_423_MONOMER or MetaCyc_GHJF_3178_MONOMER

762. MNXR10776_i, EC 3.1.1.13, 3.1.1.2, 3.1.1.3
   H(+) + butyrate + 1,2-dibutyrin <=> tributyrin + H2O  (intracellular)
   Genes: MetaCyc_GHJF_189_MONOMER

763. 7alpha,12alpha-dihydroxy-3-oxochol-4-enoate hydro-lyase (MNXR8747_i), EC 4.2.1.106
   H2O + 12alpha-hydroxy-3-oxochola-4,6-dien-24-oate <=> 7alpha,12alpha-dihydroxy-3-oxochol-4-en-24-oate  (intracellular)
   Genes: MetaCyc_GHJF_382_MONOMER or MetaCyc_GHJF_4425_MONOMER

764. MNXR20164_i, EC 4.2.1.106
   3-oxo-Δ4-cholyl-CoA <=> 3-oxo-Δ4,6-cholyl-CoA + H2O  (intracellular)
   Genes: MetaCyc_GHJF_382_MONOMER or MetaCyc_GHJF_4425_MONOMER

765. beta-Lactamhydrolase (MNXR37040_i), EC 3.5.2.6
   beta-lactam + H2O <=> a substituted β-amino acid  (intracellular)
   Genes: MetaCyc_GHJF_53_MONOMER or MetaCyc_GHJF_92_MONOMER or MetaCyc_GHJF_96_MONOMER or MetaCyc_GHJF_252_MONOMER or MetaCyc_GHJF_514_MONOMER or MetaCyc_GHJF_603_MONOMER or MetaCyc_GHJF_742_MONOMER or MetaCyc_GHJF_1993_MONOMER or MetaCyc_GHJF_2219_MONOMER or MetaCyc_GHJF_2342_MONOMER or MetaCyc_GHJF_2885_MONOMER or MetaCyc_GHJF_2933_MONOMER or MetaCyc_GHJF_2950_MONOMER or MetaCyc_GHJF_3161_MONOMER or MetaCyc_GHJF_3500_MONOMER or MetaCyc_GHJF_3590_MONOMER or MetaCyc_GHJF_4032_MONOMER or MetaCyc_GHJF_4397_MONOMER

766. MNXR21524_i, EC 3.2.1.22
   stachyose + H2O <=> alpha-D-galactose + raffinose  (intracellular)
   Genes: MetaCyc_GHJF_3490_MONOMER

767. MNXR20123_i, EC 3.2.1.22
   H2O + beta-melibiose <=> beta-D-glucose + alpha-D-galactose  (intracellular)
   Genes: MetaCyc_GHJF_3490_MONOMER

768. MNXR19557_i, EC 2.7.1.63
   beta-D-glucose + long chain polyphosphate <=> beta-D-glucose 6-phosphate(2-) + long chain polyphosphate  (intracellular)
   Genes: MetaCyc_GHJF_2274_MONOMER

769. MNXR20651_i, EC 2.7.4.1
   ATP + long chain polyphosphate <=> long chain polyphosphate + ADP  (intracellular)
   Genes: MetaCyc_GHJF_3247_MONOMER

770. MNXR21362_i, EC 1.1.98.2
   6-O-phosphono-D-glucono-1,5-lactone + a reduced cofactor F420 <=> beta-D-glucose 6-phosphate(2-) + an oxidized factor F420  (intracellular)
   Genes: MetaCyc_GHJF_2403_MONOMER or MetaCyc_GHJF_4446_MONOMER

771. MNXR19297_i, EC 1.5.99.9
   H(+) + an oxidized factor F420 + 5,10-methylenetetrahydromethanopterin(3-) <=> a reduced cofactor F420 + 5,10-(methanylylidene)tetrahydromethanopterin(2-)  (intracellular)

772. MNXR22478_i, EC 3.2.1.1
   starch + H2O <=> a large-branched glucan  (intracellular)
   Genes: MetaCyc_GHJF_1979_MONOMER or MetaCyc_GHJF_2057_MONOMER or MetaCyc_GHJF_3792_MONOMER

773. MNXR20037_i, EC 5.3.3.14
   a cis-Δ3-decenoyl-[acp] <=> a trans-Δ2-decenoyl-[acp]  (intracellular)

774. RXN-14006
   S-methyl-5-thio-D-ribulose 1-phosphate(2-) <=> 1-methylthio-xylulose 5-phosphate: C6H11O7PS  (intracellular)

775. MNXR56429_i, EC 3.1.3.3
   H(+) + serine zwitterion + phosphate <=> H(+) + O-phosphonatooxyserine(2-) + H2O  (intracellular)
   Genes: MetaCyc_GHJF_3318_MONOMER

776. MNXR24324_i, EC 3.1.13.1
   AMP + RNase II substrate with no poly-A tail <=> RNase II poly-A substrate mRNA  (intracellular)
   Genes: MetaCyc_GHJF_3125_MONOMER

777. MNXR49336_i, EC 5.2.1.8
   peptidylproline (ω = 180) <=> peptidylproline (ω = 0)  (intracellular)
   Genes: MetaCyc_GHJF_1287_MONOMER or MetaCyc_GHJF_2294_MONOMER or MetaCyc_GHJF_2341_MONOMER or MetaCyc_GHJF_22_MONOMER

778. MNXR61838_i, EC 5.99.1.3
   ATP + double-stranded DNA <=> a negatively supercoiled DNA + ADP + phosphate  (intracellular)
   Genes: MetaCyc_GHJF_5_MONOMER or MetaCyc_GHJF_6_MONOMER

779. MNXR20040_i, EC 5.99.1.2
   a negatively supercoiled DNA <=> a relaxed DNA  (intracellular)
   Genes: MetaCyc_GHJF_4820_MONOMER or MetaCyc_GHJF_585_MONOMER

780. MNXR21171_i, EC 3.1.3.25
   H2O + 1D-myo-inositol 2-acetamido-2-deoxy-alpha-D-glucopyranoside 3-phosphate(2-) <=> 1D-myo-inositol 2-acetamido-2-deoxy-alpha-D-glucopyranoside + phosphate  (intracellular)

781. MNXR9339_i, EC 3.1.3.73
   H2O + adenosylcobalamin 5'-phosphate <=> adenosylcobalamin + phosphate  (intracellular)

782. cutin hydrolase (MNXR19627_i), EC 3.1.1.74
   H2O + cutins <=> a cutin monomer  (intracellular)
   Genes: MetaCyc_GHJF_127_MONOMER or MetaCyc_GHJF_4341_MONOMER or MetaCyc_GHJF_4352_MONOMER

783. MNXR11325_i, EC 2.7.8.26
   H(+) + GMP(3-) + adenosylcobalamin 5'-phosphate <=> adenosylcobinamide-GDP + alpha-ribazole 5'-phosphate(2-)  (intracellular)
   Genes: MetaCyc_GHJF_3100_MONOMER

784. MNXR19964_i, EC 3.5.1.98
   N(6)-acetyl-L-lysine zwitterion + a deacetylated histone <=> an acetylated histone  (intracellular)
   Genes: MetaCyc_GHJF_2264_MONOMER

785. MNXR19655_i, EC 3.1.22.4
   DNA combined with exogenous DNA to form a recombinational junction <=> resolution of recombinational junction formation of two intact strands  (intracellular)
   Genes: MetaCyc_GHJF_2353_MONOMER or MetaCyc_GHJF_2332_MONOMER

786. MNXR22022_i, EC 3.1.1.1
   H2O + benzyl-6-hydroxy-2-cyclohexene-on-oyl <=> H(+) + benzyl alcohol + 6-hydroxy-2-cyclohexen-one-carboxylate  (intracellular)
   Genes: MetaCyc_GHJF_3857_MONOMER or MetaCyc_GHJF_4636_MONOMER or MetaCyc_GHJF_820_MONOMER or MetaCyc_GHJF_983_MONOMER

787. MNXR22021_i, EC 3.1.1.1
   H2O + salicyl-6-hydroxy-2-cyclohexene-on-oyl <=> H(+) + salicyl alcohol + 6-hydroxy-2-cyclohexen-one-carboxylate  (intracellular)
   Genes: MetaCyc_GHJF_3857_MONOMER or MetaCyc_GHJF_4636_MONOMER or MetaCyc_GHJF_820_MONOMER or MetaCyc_GHJF_983_MONOMER

788. MNXR20312_i
   a protein with oxidized disulfide bonds <=> a protein with reduced sulfide groups  (intracellular)
   Genes: MetaCyc_GHJF_1240_MONOMER or MetaCyc_GHJF_2066_MONOMER or MetaCyc_GHJF_2660_MONOMER or MetaCyc_GHJF_2694_MONOMER or MetaCyc_GHJF_4191_MONOMER

789. MNXR24228_i, EC 3.5.1.28
   GlcNAc-1,6-anhMurNAc-L-Ala-γ-D-Glu-DAP-D-Ala + H2O <=> N-acetyl-β-D-glucosamine(anhydrous)-N-acetylmuramate + L-alanyl-gamma-D-glutamyl-meso-diaminopimelate-D-alanine  (intracellular)
   Genes: MetaCyc_GHJF_199_MONOMER

790. MNXR62606_i, EC 3.1.1.29
   H2O + Asn-tRNA(Asn) <=> 2 H(+) + L-asparagine zwitterion + tRNA(Asn)  (intracellular)
   Genes: MetaCyc_GHJF_1555_MONOMER

791. MNXR19906_i, EC 3.4.21.88
   cleaved repressor LexA <=> repressor LexA  (intracellular)
   Genes: MetaCyc_GHJF_2249_MONOMER

792. MNXR61873_i, EC 3.1.1.29
   H2O + N-substituted aminoacyl-tRNA <=> an N-substituted amino acid + polynucleotide  (intracellular)
   Genes: MetaCyc_GHJF_1555_MONOMER

793. MNXR63918_i, EC 3.1.2.-
   H2O + 3-trans,5-cis-tetradecadienoyl-CoA <=> H(+) + CoA + 3-trans,5-cis-tetradecadienoate  (intracellular)
   Genes: MetaCyc_GHJF_2329_MONOMER or MetaCyc_GHJF_2971_MONOMER

794. MNXR24096_i, EC 1.14.13.105
   H(+) + 3-isopropenyl-6-oxoheptanoate <=> 7-hydroxy-4-isopropenyl-7-methyloxepan-2-one  (intracellular)

795. MNXR20792_i
   (S)-4,5-dihydroxypentane-2,3-dione <=> (2S,4S)-2-methyl-2,4-dihydroxydihydrofuran-3-one  (intracellular)

796. MNXR20794_i
   H2O + (2S,4S)-2-methyl-2,4-dihydroxydihydrofuran-3-one <=> (2S,4S)-2-methyl-2,3,3,4-tetrahydroxytetrahydrofuran  (intracellular)

797. MNXR62925_i
   2,6-dioxo-6-phenylhexa-3-enoate <=> 2,6-Dioxo-6-phenylhexa-3-enoate  (intracellular)

798. MNXR62124_i
   (S)-4,5-dihydroxypentane-2,3-dione <=> (2R,4S)-2-methyl-2,4-dihydroxydihydrofuran-3-one  (intracellular)

799. MNXR62125_i
   H2O + (2R,4S)-2-methyl-2,4-dihydroxydihydrofuran-3-one <=> (2R,4S)-2-methyltetrahydrofuran-2,3,3,4-tetrol  (intracellular)

800. MNXR63002_i
   2-Hydroxy-2,4-pentadienoate <=> (3Z)-2-oxopent-3-enoate  (intracellular)

801. MNXR9565_i, EC 1.14.11.34
   H(+) + H2O + guanidine + (S)-1-pyrroline-5-carboxylate <=> H(+) + N(omega)-hydroxyarginine  (intracellular)

802. MNXR24216_i, EC 3.2.2.20
   3-methyladenine + a DNA containing a purinic site <=> a DNA with alkylated adenine + H2O  (intracellular)
   Genes: MetaCyc_GHJF_4141_MONOMER

803. D-5-monosubstituted-hydantoin racemase (MNXR24014_i), EC 5.1.99.5
   a D-5-monosubstituted hydantoin <=> an L-5-monosubstituted hydantoin  (intracellular)
   Genes: MetaCyc_GHJF_3814_MONOMER or MetaCyc_GHJF_4139_MONOMER

804. MNXR63743_i
   L-5-benzyl-hydantoin <=> D-5-benzyl-hydantoin  (intracellular)
   Genes: MetaCyc_GHJF_3814_MONOMER or MetaCyc_GHJF_4139_MONOMER

805. MNXR58306_i, EC 4.2.1.107
   H2O + (24E)-3alpha,7alpha,12alpha-trihydroxy-5beta-cholest-24-en-26-oyl-CoA <=> (24R,25R)-3α,7α,12α,24-tetrahydroxy-5β-cholestanoyl CoA  (intracellular)
   Genes: MetaCyc_GHJF_901_MONOMER

806. MNXR62102_i, EC 2.5.1.17
   ATP + cob(I)yrinate a,c-diamide <=> adenosylcob(III)yrinate a,c-diamide + triphosphate(4-)  (intracellular)
   Genes: MetaCyc_GHJF_1944_MONOMER or MetaCyc_GHJF_2164_MONOMER

807. MNXR61929_i, EC 4.1.99.3
   cyclobutadipyrimidine <=> DNA-Adjacent-Pyrimidines  (intracellular)
   Genes: MetaCyc_GHJF_1288_MONOMER

808. MNXR49853_i, EC 3.4.-.-
   H2O + peptidoglycan D-alanyl-DAP crosslink <=> peptidoglycan tetrapeptide, glycan chain 1 + peptidoglycan tetrapeptide, glycan chain 2  (intracellular)
   Genes: MetaCyc_GHJF_4066_MONOMER

809. BIOMASS_REACTION
   glycine + L-tyrosine zwitterion + L-aspartate(1-) + L-lysinium(1+) + L-threonine zwitterion + L-isoleucine zwitterion + L-leucine zwitterion + L-valine zwitterion + L-argininium(1+) + L-asparagine zwitterion + glutamate(1-) + L-glutamine zwitterion + L-proline + L-histidine zwitterion + L-alanine zwitterion + L-serine + L-cysteine zwitterion + L-methionine zwitterion + L-phenylalanine + L-tryptophan zwitterion + AMP + GMP(3-) + CMP + UMP(2-) + dAMP + dGMP(2-) + dCMP(2-) + dTMP + glycogen + ATP => ADP + phosphate + biomass  (biomass)

810. MNXR62024_i, EC 1.3.8.-
   H(+) + isobutyryl-CoA + FAD <=> H(+) + FADH2 + methylacrylyl-CoA  (intracellular)
   Genes: MetaCyc_GHJF_935_MONOMER

811. ATP:protein phosphotransferase (MNXR59119_i), EC 2.7.1.13, 2.7.11.1, 2.7.11.10, 2.7.11.11, 2.7.11.12, 2.7.11.13, 2.7.11.17, 2.7.11.21, 2.7.11.22, 2.7.11.24, 2.7.11.25, 2.7.11.30, 2.7.11.8, 2.7.11.9, 2.7.12.1, 2.7.12.2
   ATP + protein polypeptide chain <=> a phosphoprotein + ADP  (intracellular)
   Genes: MetaCyc_GHJF_2443_MONOMER or MetaCyc_GHJF_4492_MONOMER

812. Phosphoprotein phosphohydrolase (MNXR59120_i), EC 3.1.3.16
   H2O + a phosphoprotein <=> protein polypeptide chain + phosphate  (intracellular)
   Genes: MetaCyc_GHJF_31_MONOMER or MetaCyc_GHJF_2326_MONOMER

813. MNXR49456_i
   7,7',9,9'-tetra-cis-lycopene + an electron-transfer-related quinol <=> an electron-transfer-related quinone + 7,9,9'-tri-cis-neurosporene  (intracellular)
   Genes: MetaCyc_GHJF_4236_MONOMER

814. MNXR49455_i
   9,9'-di-cis-zeta-carotene + an electron-transfer-related quinone <=> 7,9,9'-tri-cis-neurosporene + an electron-transfer-related quinol  (intracellular)
   Genes: MetaCyc_GHJF_4236_MONOMER

815. MNXR49572_i, EC 1.3.5.6
   9,9'-di-cis-zeta-carotene + 2 an electron-transfer-related quinone <=> 7,7',9,9'-tetra-cis-lycopene + 2 an electron-transfer-related quinol  (intracellular)
   Genes: MetaCyc_GHJF_4236_MONOMER

816. MNXR19827_i, EC 3.4.11.-, 3.4.11.2, 3.4.21.-
   polypeptide <=> 2 polypeptide  (intracellular)
   Genes: MetaCyc_GHJF_2065_MONOMER